One subsystem of Pseudomonas_E_iridis_S13_bc10__testmultiplegenomes_RAST_fbamodel_SEED_model (TheMEMOLab/SalmonMicrobialGenomeAtlas_SMGA), a genome-scale metabolic model of an organism or community that the file does not name: 6 reactions and 5 genes.
The model file names no subsystems; reactions are grouped by the subsystem or pathway that their identifiers have in BiGG, VMH, KEGG or MetaCyc, so a group may be only a fragment of its pathway.

1. L-Arabinono-1,4-lactone lactonohydrolase, EC 3.1.1.15
   H2O + L-Arabinono-1,4-lactone => H+ + L-Arabinonate  (cytosol_0)
   Genes: Pseudomonas_E_iridis_S13_bc10__testmultiplegenomes.RAST.CDS.347

2. L-Arabinonate hydro-lyase, EC 4.2.1.25
   L-Arabinonate => H2O + 2-Dehydro-3-deoxy-L-pentonate  (cytosol_0)
   Genes: Pseudomonas_E_iridis_S13_bc10__testmultiplegenomes.RAST.CDS.1143

3. galactarate hydro lyase 5 dehydro 4 deoxy D glucarate forming, EC 4.2.1.42
   D-Mucic acid => H2O + 5-Dehydro-4-deoxy-D-glucarate  (cytosol_0)
   Genes: Pseudomonas_E_iridis_S13_bc10__testmultiplegenomes.RAST.CDS.3626

4. 5-Dehydro-4-deoxy-D-glucarate hydro-lyase (decarboxylating), EC 4.2.1.41
   H+ + 5-Dehydro-4-deoxy-D-glucarate => H2O + CO2 + 2,5-Dioxopentanoate  (cytosol_0)
   Genes: Pseudomonas_E_iridis_S13_bc10__testmultiplegenomes.RAST.CDS.3629

5. D-glucarate hydro-lyase, EC 4.2.1.40
   D-Glucarate => H2O + 2-Dehydro-3-deoxy-D-glucarate  (cytosol_0)
   Genes: Pseudomonas_E_iridis_S13_bc10__testmultiplegenomes.RAST.CDS.764

6. D-Glucarate hydro-lyase, EC 4.2.1.40
   D-Glucarate => H2O + 5-Dehydro-4-deoxy-D-glucarate  (cytosol_0)
   Genes: Pseudomonas_E_iridis_S13_bc10__testmultiplegenomes.RAST.CDS.764

Genes: Pseudomonas_E_iridis_S13_bc10__testmultiplegenomes.RAST.CDS.347, Pseudomonas_E_iridis_S13_bc10__testmultiplegenomes.RAST.CDS.3626, Pseudomonas_E_iridis_S13_bc10__testmultiplegenomes.RAST.CDS.3629, Pseudomonas_E_iridis_S13_bc10__testmultiplegenomes.RAST.CDS.1143, Pseudomonas_E_iridis_S13_bc10__testmultiplegenomes.RAST.CDS.764

Subsystem: Ascorbate and aldarate metabolism